Methionine Metabolism in Bacillus thuringiensis serovar konkukian str 97 27
Subsystem of EMBL GEMs Bacillus thuringiensis serovar konkukian str 97 27, a genome-scale metabolic model of Bacillus thuringiensis serovar konkukian str 97 27. It holds 19 reactions and 15 genes.
The model file names no subsystems; reactions are grouped by the subsystem or pathway that their identifiers have in BiGG, VMH, KEGG or MetaCyc, so a group may be only a fragment of its pathway.

1. 1 2 dihydroxy 3 keto 5 methylthiopentene dioxygenase  2 keto 4 methylthiobutyrate (DKMD2K)
   O2 + 1 2 dihydroxy 3 keto 5 methylthiopentene => Formate + 2-keto-4-methylthiobutyrate  (cytosol)
   Genes: YP_038100.1

2. Homoserine O trans acetylase (HSERTA), EC 2.3.1.31
   Acetyl-CoA + L-Homoserine <=> Coenzyme A + O Acetyl L homoserine  (cytosol)
   Genes: YP_038777.1

3. O acetylhomoserine  thiol  lyase (AHSERL2), EC 2.5.1.49
   Hydrogen sulfide + O Acetyl L homoserine => Acetate + H+ + L-Homocysteine  (cytosol)
   Genes: YP_039397.1

4. Cystathionine beta synthase (CYSTS), EC 4.2.1.22
   L-Homocysteine + L-Serine => L-Cystathionine + H2O  (cytosol)

5. Cystathionine g lyase (CYSTGL), EC 4.4.1.1
   L-Cystathionine + H2O => 2-Oxobutanoate + L-Cysteine + Ammonium  (cytosol)
   Genes: YP_038703.1

6. O-succinylhomoserine lyase (L-cysteine) (SHSL1), EC 2.5.1.48
   L-Cysteine + O-Succinyl-L-homoserine => L-Cystathionine + H+ + Succinate  (cytosol)

7. Cystathionine b-lyase (CYSTL), EC 4.4.1.8
   L-Cystathionine + H2O => L-Homocysteine + Ammonium + Pyruvate  (cytosol)
   Genes: YP_038927.1

8. Methionine synthase (METS), EC 2.1.1.13
   5-Methyltetrahydrofolate + L-Homocysteine => H+ + L-Methionine + 5,6,7,8-Tetrahydrofolate  (cytosol)
   Genes: YP_038063.1 or YP_038314.1

9. Methionine adenosyltransferase (METAT), EC 2.5.1.6
   ATP + H2O + L-Methionine => S-Adenosyl-L-methionine + Phosphate + Diphosphate  (cytosol)
   Genes: YP_038812.1

10. Cytosine 5 methyltransferase (CYTOM), EC 2.1.1.37
   S-Adenosyl-L-methionine + Cytosine <=> S-Adenosyl-L-homocysteine + H+ + 5-Methylcytosine  (cytosol)
   Genes: YP_173300.1

11. S-adenosylhomocysteine nucleosidase (AHCYSNS), EC 3.2.2.9
   S-Adenosyl-L-homocysteine + H2O => Adenine + S-Ribosyl-L-homocysteine  (cytosol)
   Genes: YP_036034.1 or YP_036950.1 or YP_038425.1

12. S-ribosylhomocysteine cleavage enzyme (RHCCE), EC 4.4.1.21
   S-Ribosyl-L-homocysteine => 4,5-dihydroxy-2,3-pentanedione + L-Homocysteine  (cytosol)
   Genes: YP_038837.1

13. 4,5-dihydroxy-2,3-pentanedione cyclization (spontaneous) (DHPTDCs2)
   4,5-dihydroxy-2,3-pentanedione => (2R,4S)-2-methyl-2,4-dihydroxydihydrofuran-3-one  (cytosol)
   Genes: none (spontaneous)

14. (2R,4S)-2-methyl-2,3,3,4-tetrahydroxytetrahydrofuran synthesis (spontaneous) (MTHTHFSs)
   H2O + (2R,4S)-2-methyl-2,4-dihydroxydihydrofuran-3-one => (2R,4S)-2-methyl-2,3,3,4-tetrahydroxytetrahydrofuran  (cytosol)
   Genes: none (spontaneous)

15. METS (METS_1), EC 2.1.1.13
   5-Methyltetrahydrofolate + L-Homocysteine => L-Methionine + 5,6,7,8-Tetrahydrofolate  (cytosol)
   Genes: YP_038314.1

16. Methionine g lyase (METGL), EC 4.4.1.11
   H2O + L-Methionine => 2-Oxobutanoate + Ammonium + Methanethiol  (cytosol)
   Genes: YP_038703.1

17. Homoserine O-succinyltransferase (HSST), EC 2.3.1.46
   L-Homoserine + Succinyl-CoA => Coenzyme A + O-Succinyl-L-homoserine  (cytosol)
   Genes: YP_039396.1

18. O succinylhomoserine lyase  H2S (SHSL2), EC 2.5.1.-, 2.5.1.48
   Hydrogen sulfide + O-Succinyl-L-homoserine => L-Homocysteine + Succinate  (cytosol)
   Genes: YP_038316.1

19. O succinylhomoserine lyase  elimination   reversible (SHSL4r), EC 4.2.99.9
   H2O + O-Succinyl-L-homoserine => 2-Oxobutanoate + H+ + Ammonium + Succinate  (cytosol)
   Genes: YP_038316.1

Genes: YP_036034.1, YP_036950.1, YP_038425.1, YP_039397.1, YP_038703.1, YP_038927.1, YP_173300.1, YP_038100.1, YP_038777.1, YP_039396.1, YP_038812.1, YP_038063.1, YP_038314.1, YP_038837.1, YP_038316.1